One subsystem of Lactobacillus iners LactinV 03V1-b (Tjmoutinho/Lactobacillus), a genome-scale metabolic model of Lactobacillus iners: 3 reactions and 1 gene.
The model file names no subsystems; reactions are grouped by the subsystem or pathway that their identifiers have in BiGG, VMH, KEGG or MetaCyc, so a group may be only a fragment of its pathway.

1. GTP 7,8-8,9-dihydrolase, EC 3.5.4.16
   H2O + GTP -> Formate + H+ + 7,8-Dihydroneopterin 3'-triphosphate  (cytosol)
   Genes: 879298_._3_._peg_._722

2. 1,4-dihydroxy-2-naphthoate octaprenyltransferase, EC 2.5.1.74
   1-4-Dihydroxy-2-naphthoate + Farnesylfarnesylgeraniol -> CO2 + PPi + 2-Demethylmenaquinol 8  (cytosol)

3. S-adenosylmethione:2-demthylmenaquinole methyltransferase (menaquinone 8), EC 2.1.1.163
   S-Adenosyl-L-methionine + 2-Demethylmenaquinol 8 -> S-Adenosyl-homocysteine + H+ + Menaquinol 8  (cytosol)

Subsystem: superpathway of chorismate metabolism